Phenylalanine, tyrosine and tryptophan biosynthesis in an organism or community that the file does not name
Subsystem of S40_minglc_871_04-11-2021 (andreas-wagner-uzh/community-assembly-2022), a genome-scale metabolic model of an organism or community that the file does not name. It holds 3 reactions.
The model file names no subsystems; reactions are grouped by the subsystem or pathway that their identifiers have in BiGG, VMH, KEGG or MetaCyc, so a group may be only a fragment of its pathway.

reaction | equation | compartment | EC | gene rule | PMID
L-arogenate:NAD+ oxidoreductase | NAD + Pretyrosine => NADH + CO2 + H+ + L-Tyrosine | cytosol | - | - | -
shikimate:NAD+ 3-oxidoreductase | NAD + skm <=> NADH + H+ + 3dhsk | cytosol | - | - | -
Chorismate pyruvate-lyase (amino-accepting) | NH3 + chor => H2O + Pyruvate + anth | cytosol | - | - | -